De Novo Triacylglycerol Biosynthesis TG(20:3(5Z,8Z,11Z)/20:4(8Z,11Z,14Z,17Z)/24:1(15Z)) (SMP0023341, PW024216)

Organism: Homo sapiens
Category: Metabolic

Summary:
A triglyceride (TG, triacylglycerol, TAG, or triacylglyceride) is an ester derived from glycerol and three fatty acids. Triglycerides are the main constituents of body fat in humans and other animals, as well as vegetable fat. They are also present in the blood to enable the bidirectional transference of adipose fat and blood glucose from the liver, and are a major component of human skin oils. (Wikipedia) De novo biosynthesis of triglycerides is also known as the phosphatidic acid pathway, and it is mainly associated with the liver and adipose tissue. All membrane-localized enzymes are coloured dark green in the image. First, dihydroxyacetone phosphate (or glycerone phosphate) from glycolysis is used by the cytosolic enzyme glycerol-3-phosphate dehydrogenase [NAD(+)] to synthesize sn-glycerol 3-phosphate. Second, the mitochondrial outer membrane enzyme glycerol-3-phosphate acyltransferase esterifies an acyl-group to the sn-1 position of sn-glycerol 3-phosphate to form 1-acyl-sn-glycerol 3-phosphate (lysophosphatidic acid or LPA). The next three steps are localized to the endoplasmic reticulum membrane. The enzyme 1-acyl-sn-glycerol-3-phosphate acyltransferase converts LPA into phosphatidic acid (1,2-diacyl-sn-glycerol 3-phosphate) by esterifying an acyl-group to the sn-2 position of the glycerol backbone. Next, magnesium-dependent phosphatidate phosphatase catalyzes the conversion of phosphatidic acid into diacylglycerol. Last, the enzyme diacylglycerol O-acyltransferase synthesizes triacylglycerol from diacylglycerol and a fatty acyl-CoA.

Steps:
1. NADH + Dihydroxyacetone phosphate + Hydrogen Ion => NAD + Glycerol 3-phosphate; catalyst: Glycerol-3-phosphate dehydrogenase [NAD(+)], cytoplasmic (GPD1)
2. Meadoyl-CoA + Glycerol 3-phosphate => Coenzyme A + LPA(20:3(5Z,8Z,11Z)/0:0); catalyst: Glycerol-3-phosphate acyltransferase 1, mitochondrial (GPAM)
3. LPA(20:3(5Z,8Z,11Z)/0:0) + Eicosatetraenoyl-CoA => Coenzyme A + PA(20:3(5Z,8Z,11Z)/20:4(8Z,11Z,14Z,17Z)); catalyst: 1-acyl-sn-glycerol-3-phosphate acyltransferase alpha (AGPAT1)
4. Water + PA(20:3(5Z,8Z,11Z)/20:4(8Z,11Z,14Z,17Z)) => DG(20:3(5Z,8Z,11Z)/20:4(8Z,11Z,14Z,17Z)/0:0) + Phosphate; catalyst: Phosphatidate phosphatase LPIN1 (LPIN1)
5. Nervonoyl-CoA + DG(20:3(5Z,8Z,11Z)/20:4(8Z,11Z,14Z,17Z)/0:0) => Coenzyme A + TG(20:3(5Z,8Z,11Z)/20:4(8Z,11Z,14Z,17Z)/24:1(15Z)); catalyst: Diacylglycerol O-acyltransferase 1 (DGAT1)

Linked pathways:
Glycolysis via Dihydroxyacetone phosphate

Proteins:
Glycerol-3-phosphate acyltransferase 1, mitochondrial (GPAM, Q9HCL2); Glycerol-3-phosphate dehydrogenase [NAD(+)], cytoplasmic (GPD1, P21695); 1-acyl-sn-glycerol-3-phosphate acyltransferase alpha (AGPAT1, Q99943); Diacylglycerol O-acyltransferase 1 (DGAT1, O75907); Phosphatidate phosphatase LPIN1 (LPIN1, Q14693)

Metabolites:
Coenzyme A; DG(20:3(5Z,8Z,11Z)/20:4(8Z,11Z,14Z,17Z)/0:0); Dihydroxyacetone phosphate; Eicosatetraenoyl-CoA; Glycerol 3-phosphate; Hydrogen Ion; LPA(20:3(5Z,8Z,11Z)/0:0); Meadoyl-CoA; NAD; NADH; Nervonoyl-CoA; PA(20:3(5Z,8Z,11Z)/20:4(8Z,11Z,14Z,17Z)); Phosphate; TG(20:3(5Z,8Z,11Z)/20:4(8Z,11Z,14Z,17Z)/24:1(15Z)); Water

References:
PMID 18238778, PMID 21873652, PMID 16214399, PMID 8944226, PMID 24549054, PMID 7772607, PMID 14702039, PMID 17974005